guanosine deoxyribonucleotides de novo biosynthesis II in Phycisphaera mikurensis
Subsystem of Phycisphaera-mikurensis (paromita98/RECONSTRUCTION-OF-GENOME-SCALE-METABOLIC-MODEL), a genome-scale metabolic model of Phycisphaera mikurensis. It holds 17 reactions and 1 gene.

1. ATP:2'-deoxy-5-hydroxymethylcytidine-5'-diphosphate phosphotransferase (rxn00107_c0), EC 2.7.4.6
   ATP + 2'-Deoxy-5-hydroxymethylcytidine-5'-diphosphate <-> ADP + 2'-Deoxy-5-hydroxymethylcytidine-5'-triphosphate  (cytosol)
   KEGG R00139; MetaNetX MNXR106405

2. ATP:UDP phosphotransferase (rxn00117_c0), EC 2.7.4.6
   ATP + UDP <-> ADP + UTP  (cytosol)
   KEGG R00156; MetaNetX MNXR101935

3. ATP:GDP phosphotransferase (rxn00237_c0), EC 2.7.4.6
   ATP + GDP <-> ADP + GTP  (cytosol)
   KEGG R00330; MetaNetX MNXR96119

4. ATP:nucleoside-diphosphate phosphotransferase (rxn00238_c0), EC 2.7.4.6
   ATP + NDP <-> ADP + NTP  (cytosol)
   KEGG R00331; MetaNetX MNXR106478

5. ATP:CDP phosphotransferase (rxn00409_c0), EC 2.7.4.6
   ATP + CDP <-> ADP + CTP  (cytosol)
   KEGG R00570; MetaNetX MNXR101936

6. ATP:IDP phosphotransferase (rxn00515_c0), EC 2.7.4.6
   ATP + IDP <-> ADP + ITP  (cytosol)
   KEGG R00722; MetaNetX MNXR101941

7. ATP:dTDP phosphotransferase (rxn01512_c0), EC 2.7.4.6
   ATP + dTDP <-> ADP + TTP  (cytosol)
   KEGG R02093; MetaNetX MNXR101937

8. ATP:dIDP phosphotransferase (rxn02517_c0), EC 2.7.4.6
   ATP + dIDP <-> ADP + dITP  (cytosol)
   KEGG R03530; MetaNetX MNXR101934

9. ATP:dADP phosphotransferase (rxn00839_c0), EC 2.7.4.6
   ATP + dADP <-> ADP + dATP  (cytosol)
   KEGG R01137; MetaNetX MNXR101940

10. ATP:dGDP phosphotransferase (rxn01353_c0), EC 2.7.4.6
   ATP + dGDP <-> ADP + dGTP  (cytosol)
   KEGG R01857; MetaNetX MNXR96118

11. ATP:dCDP phosphotransferase (rxn01673_c0), EC 2.7.4.6
   ATP + dCDP <-> ADP + dCTP  (cytosol)
   KEGG R02326; MetaNetX MNXR101939

12. ATP:dUDP phosphotransferase (rxn01678_c0), EC 2.7.4.6
   ATP + dUDP <-> ADP + dUTP  (cytosol)
   KEGG R02331; MetaNetX MNXR101938

13. 2'-Deoxyadenosine 5'-diphosphate:oxidized-thioredoxin 2'-oxidoreductase (rxn05231_c0), EC 1.17.4.1
   ADP + trdrd -> H2O + dADP + trdox  (cytosol)
   Genes: NC_017080_1_319668_323168
   KEGG R02017; MetaNetX MNXR104060

14. 2'-Deoxyribonucleoside diphosphate:oxidized-thioredoxin 2'-oxidoreductase (rxn06641_c0), EC 1.17.4.1
   H2O + trdox + 2'-Deoxyribonucleoside diphosphate <-> trdrd + Ribonucleoside diphosphate  (cytosol)
   Genes: NC_017080_1_319668_323168
   KEGG R04294; MetaNetX MNXR108790

15. 2'-Deoxyguanosine 5'-diphosphate:oxidized-thioredoxin 2'-oxidoreductase (rxn05233_c0), EC 1.17.4.1
   GDP + trdrd -> H2O + dGDP + trdox  (cytosol)
   Genes: NC_017080_1_319668_323168
   KEGG R02019; MetaNetX MNXR104062

16. 2'-Deoxyuridine 5'-diphosphate:oxidized-thioredoxin 2'-oxidoreductase (rxn06075_c0), EC 1.17.4.1
   UDP + trdrd -> H2O + dUDP + trdox  (cytosol)
   Genes: NC_017080_1_319668_323168
   KEGG R02018; MetaNetX MNXR104066

17. 2'-Deoxycytidine diphosphate:oxidized-thioredoxin 2'-oxidoreductase (rxn06076_c0), EC 1.17.4.1
   CDP + trdrd -> H2O + dCDP + trdox  (cytosol)
   Genes: NC_017080_1_319668_323168
   KEGG R02024; MetaNetX MNXR104064